471876.6 (emmamglass/Bacterial_Pathogens_GENRE_Database): Folate biosynthesis
Organism: Streptococcus pyogenes NZ131
15 reactions and 10 genes.
The model file names no subsystems; reactions are grouped by the subsystem or pathway that their identifiers have in BiGG, VMH, KEGG or MetaCyc, so a group may be only a fragment of its pathway.
Gene identifiers with a prefix, such as lcj:NCTC11976_01123, appear to be sequence matches in KEGG and can belong to other species.

1. 7-Aminomethyl-7-Carbaguanine:Nadp+ Oxidoreductase (rxn07436_c), EC 1.7.1.13
   Base Q + 2 NADP <-> 7-Cyano-7-deazaguanine + 2 NADPH + 3 H+  (cytosol)
   Genes: lcj:NCTC11976_01123

2. Gtp 8,9-Hydrolase (rxn00302_c), EC 3.5.4.16
   H2O + GTP -> Formamidopyrimidine nucleoside triphosphate + H+  (cytosol)
   Genes: fva:FV113G1_34140 or soz:Spy49_0852

3. Formamidopyrimidine Nucleoside Triphosphate Amidohydrolase (rxn03419_c), EC 3.5.4.16
   H2O + Formamidopyrimidine nucleoside triphosphate <-> 2,5-Diaminopyrimidine nucleoside triphosphate + Formate + H+  (cytosol)
   Genes: fva:FV113G1_34140 or soz:Spy49_0852

4. 2,5-Diaminopyrimidine Nucleoside Triphosphate Mutase (rxn03421_c), EC 3.5.4.16
   2,5-Diaminopyrimidine nucleoside triphosphate <-> 2,5-Diamino-6-(5'-triphosphoryl-3',4'-trihydroxy-2'-oxopentyl)- amino-4-oxopyrimidine  (cytosol)
   Genes: fva:FV113G1_34140 or soz:Spy49_0852

5. 2-Amino-4-Hydroxy-6-(Erythro-1,2,3-Trihydroxypropyl) Dihydropteridine Triphosphate Hydrolase (rxn03174_c), EC 3.5.4.16
   2,5-Diamino-6-(5'-triphosphoryl-3',4'-trihydroxy-2'-oxopentyl)- amino-4-oxopyrimidine -> H2O + 7,8-Dihydroneopterin 3'-triphosphate  (cytosol)
   Genes: fva:FV113G1_34140 or soz:Spy49_0852

6. Dihydroneopterin triphosphate pyrophosphatase (rxn03173_c), EC 3.6.1.-, 3.6.1.67
   7,8-Dihydroneopterin 3'-triphosphate + H2O -> Dihydroneopterin phosphate + PPi + H+  (cytosol)
   Genes: fre:Franean1_4065

7. Dihydroneopterin Aldolase (rxn30368_c), EC 4.1.2.25
   Dihydroneopterin <-> Glycolaldehyde + 6-hydroxymethyl dihydropterin  (cytosol)
   Genes: sph:MGAS10270_Spy0939

8. 2-amino-4-hydroxy-6-hydroxymethyldihydropteridine diphosphokinase (rxn30396_c), EC 2.7.6.3
   6-hydroxymethyl dihydropterin + ATP <-> 2-Amino-4-hydroxy-6-hydroxymethyl-7-8-dihydropteridinediphosphate + AMP + 2 H+  (cytosol)
   Genes: spa:M6_Spy0822

9. (2-amino-4-hydroxy-7,8-dihydropteridin-6-yl)methyl-diphosphate:4-aminobenzoate 2-amino-4-hydroxydihydropteridine-6-methenyltransferase (rxn30380_c), EC 2.5.1.15
   ABEE + 2-Amino-4-hydroxy-6-hydroxymethyl-7-8-dihydropteridinediphosphate -> Dihydropteroate + PPi  (cytosol)
   Genes: soz:Spy49_0853

10. 2-Amino-4-hydroxy-6-hydroxymethyl-7,8-dihydropteridine:4- (rxn30369_c), EC 2.5.1.15
   ABEE + 6-hydroxymethyl dihydropterin <-> H2O + Dihydropteroate  (cytosol)
   Genes: soz:Spy49_0853

11. 7,8-dihydrofolate synthetase (rxn19488_c), EC 6.3.2.12, 6.3.2.17
   ATP + L-Glutamate + Dihydropteroate -> ADP + Phosphate + H+ + Dihydrofolate  (cytosol)
   Genes: soz:Spy49_0851 or spy:SPy_0814

12. Aminodeoxychorismate Synthase (rxn20499_c), EC 2.6.1.85
   L-Glutamine + Chorismate <-> ADC + L-Glutamate  (cytosol)
   Genes: soz:Spy49_1653

13. Folylpolyglutamate synthase (rxn30129_c), EC 6.3.2.17
   ATP + L-Glutamate + Tetrahydrofolate <-> THF-L-glutamate + ADP + Phosphate + H+  (cytosol)
   Genes: soz:Spy49_0851 or spy:SPy_0814

14. Tetrahydrofolyl-[Glu](n):L-glutamate gamma-ligase (ADP-forming) (rxn15454_c), EC 6.3.2.17
   ATP + L-Glutamate <-> ADP + Phosphate + THF-L-glutamate  (cytosol)
   Genes: soz:Spy49_0851 or spy:SPy_0814

15. Aminodeoxychorismate Lyase (rxn19071_c), EC 4.1.3.38
   ADC -> Pyruvate + H+ + ABEE  (cytosol)
   Genes: soz:Spy49_1653